# Cardiolipin Biosynthesis CL(22:5(4Z,7Z,10Z,13Z,16Z)/22:6(4Z,7Z,10Z,13Z,16Z,19Z)/22:5(4Z,7Z,10Z,13Z,16Z)/16:1(9Z)) (SMP0344556)

Organism: Mus musculus
Category: Metabolite Pathway / Metabolic

## Reactions among these elements
1. Dihydroxyacetone phosphate + NADH => Glycerol 3-phosphate + NAD; enzyme: Glycerol-3-phosphate dehydrogenase [NAD(+)], cytoplasmic (Gpd1)
2. Osbondoyl-CoA + Glycerol 3-phosphate => Coenzyme A + LysoPA(22:5(4Z,7Z,10Z,13Z,16Z)/0:0); enzyme: Glycerol-3-phosphate acyltransferase (Gpam)
3. LysoPA(22:5(4Z,7Z,10Z,13Z,16Z)/0:0) + Docosahexaenoyl-CoA => PA(22:5(4Z,7Z,10Z,13Z,16Z)/22:6(4Z,7Z,10Z,13Z,16Z,19Z)) + Coenzyme A; enzyme: 1-Acyl-sn-glycerol-3-phosphate acyltransferase epsilon (Agpat5)
4. Cytidine triphosphate + PA(22:5(4Z,7Z,10Z,13Z,16Z)/22:6(4Z,7Z,10Z,13Z,16Z,19Z)) => Pyrophosphate + CDP-DG(22:5(4Z,7Z,10Z,13Z,16Z)/22:6(4Z,7Z,10Z,13Z,16Z,19Z)); enzyme: Phosphatidate cytidylyltransferase 2 (Cds2)
5. CDP-DG(22:5(4Z,7Z,10Z,13Z,16Z)/22:6(4Z,7Z,10Z,13Z,16Z,19Z)) + Glycerol 3-phosphate => PGP(22:5(4Z,7Z,10Z,13Z,16Z)/22:6(4Z,7Z,10Z,13Z,16Z,19Z)) + Cytidine monophosphate; enzyme: CDP-diacylglycerol--glycerol-3-phosphate 3-phosphatidyltransferase, mitochondrial (Pgs1)

## Proteins
Glycerol-3-phosphate dehydrogenase [NAD(+)], cytoplasmic (Gpd1, P13707); Glycerol-3-phosphate dehydrogenase [NAD(+)], cytoplasmic (Gpd1, Q5DTS5); 1-Acyl-sn-glycerol-3-phosphate acyltransferase epsilon (Agpat5, Q9D1E8); 1-acyl-sn-glycerol-3-phosphate acyltransferase epsilon (Agpat5, Q8CGN6); Phosphatidate cytidylyltransferase 2 (Cds2, Q99L43); Phosphatidate cytidylyltransferase 2 (Cds2, Q6NSU1); CDP-diacylglycerol--glycerol-3-phosphate 3-phosphatidyltransferase, mitochondrial (Pgs1, Q8BHF7); CDP-diacylglycerol--glycerol-3-phosphate 3-phosphatidyltransferase, mitochondrial (Pgs1, Q8R4R7); Phosphatidylglycerophosphatase and protein-tyrosine phosphatase 1 (Ptpmt1, Q66GT5); Phosphatidylglycerophosphatase and protein-tyrosine phosphatase 1 (Ptpmt1, Q9D622); Glycerol-3-phosphate acyltransferase; Cardiolipin synthase

## Genes in the diagram
Gpam, Crls1

## Metabolites
CDP-DG(22:5(4Z,7Z,10Z,13Z,16Z)/16:1(9Z)); CDP-DG(22:5(4Z,7Z,10Z,13Z,16Z)/22:6(4Z,7Z,10Z,13Z,16Z,19Z)); Coenzyme A; Cytidine monophosphate; Cytidine triphosphate; Dihydroxyacetone phosphate; Docosahexaenoyl-CoA; Glycerol 3-phosphate; Hydrogen Ion; LysoPA(22:5(4Z,7Z,10Z,13Z,16Z)/0:0); NAD; NADH; Osbondoyl-CoA; PA(22:5(4Z,7Z,10Z,13Z,16Z)/22:6(4Z,7Z,10Z,13Z,16Z,19Z)); PG(16:0/16:0); PGP(22:5(4Z,7Z,10Z,13Z,16Z)/22:6(4Z,7Z,10Z,13Z,16Z,19Z)); Phosphate; Pyrophosphate; Water

## Description
Cardiolipin (CL) is an important component of the inner mitochondrial membrane where it constitutes about 20% of the total lipid composition. It is essential for the optimal function of numerous enzymes that are involved in mitochondrial energy metabolism (Wikipedia). Cardiolipin biosynthesis occurs mainly in the mitochondria, but there also exists an alternative synthesis route for CDP-diacylglycerol that takes place in the endoplasmic reticulum. This second route may supplement this pathway. All membrane-localized enzymes are coloured dark green in the image. First, dihydroxyacetone phosphate (or glycerone phosphate) from glycolysis is used by the cytosolic enzyme glycerol-3-phosphate dehydrogenase [NAD(+)] to synthesize sn-glycerol 3-phosphate. Second, the mitochondrial outer membrane enzyme glycerol-3-phosphate acyltransferase esterifies an acyl-group to the sn-1 position of sn-glycerol 3-phosphate to form 1-acyl-sn-glycerol 3-phosphate (lysophosphatidic acid or LPA). Third, the enzyme 1-acyl-sn-glycerol-3-phosphate acyltransferase converts LPA into phosphatidic acid (PA or 1,2-diacyl-sn-glycerol 3-phosphate) by esterifying an acyl-group to the sn-2 position of the glycerol backbone. PA is then transferred to the inner mitochondrial membrane to continue cardiolipin synthesis. Fourth, magnesium-dependent phosphatidate cytidylyltransferase catalyzes the conversion of PA into CDP-diacylglycerol. Fifth, CDP-diacylglycerol--glycerol-3-phosphate 3-phosphatidyltransferase synthesizes phosphatidylglycerophosphate (PGP). Sixth, phosphatidylglycerophosphatase and protein-tyrosine phosphatase dephosphorylates PGP to form phosphatidylglycerol (PG). Last, cardiolipin synthase catalyzes the synthesis of cardiolipin by transferring a phosphatidyl group from a second CDP-diacylglycerol to PG. It requires a divalent metal cation cofactor.

## References
PMID 3027100, PMID 3755721, PMID 3015943, PMID 1721057, PMID 16682971, PMID 16141072